Cardiolipin Biosynthesis CL(12:0/14:0/18:1(9Z)/18:1(9Z)) (PW006288)

Organism: Saccharomyces cerevisiae S288C
Source: YMDB

Proteins
Probable 1-acyl-sn-glycerol-3-phosphate acyltransferase (SLC1, YDL052C, P33333); Glycerol-3-phosphate O-acyltransferase 1 (GPT1, YBL011W, P32784); Glycerol-3-phosphate O-acyltransferase 2 (GPT2, YKR067W, P36148); Lysophospholipid acyltransferase (ALE1, YOR175C, Q08548); CDP-diacylglycerol--glycerol-3-phosphate 3-phosphatidyltransferase (PGS1, YCL004W, P25578); Phosphatidate cytidylyltransferase (CDS1, YBR029C, P38221); Cardiolipin synthase (CRD1, YDL142C, Q07560); Lipase 5 (TGL5, YOR081C, Q12043); Lipase 4 (TGL4, YKR089C, P36165); Phosphatidylglycerophosphatase GEP4, mitochondrial (GEP4, YHR100C, P38812); Taz1p (N1NWI7); Cld1p (N1P9W4); Mitochondrial distribution and morphology protein 35 (MDM35, YKL053C-A, O60200); Mitochondrial distribution and morphology protein 10 (MDM10, YAL010C, P18409); Maintenance of mitochondrial morphology protein 1 (MMM1, YLL006W, P41800); Mitochondrial distribution and morphology protein 34 (MDM34, YGL219C, P53083); Phosphatidate cytidylyltransferase, mitochondrial (TAM41, YGR046W, P53230); Protein UPS1, mitochondrial (UPS1, YLR193C, Q05776); Lysophosphatidic acid:oleoyl-CoA acyltransferase 1 (LOA1, YPR139C, Q06508); Mitochondrial distribution and morphology protein 12 (MDM12, YOL009C, Q92328)

Metabolites
Coenzyme A; Glycerol 3-phosphate; Pyrophosphate; LPA(16:0/0:0); Cytidine triphosphate; Palmityl-CoA; Dihydroxyacetone phosphate; Cytidine monophosphate; NADPH; NADP; hexadec-2-enoyl-CoA; palmitoyl-CoA; hydron; water; phosphate; PA(16:0/16:1(9Z)); CL(12:0/14:0/18:1(9Z)/18:1(9Z)); 1-MLCL(0:0/12:0/14:0/18:1(9Z)); 2-MLCL(12:0/14:0/18:1(9Z)/0:0); CDP-DG(12:0/14:0); CDP-DG(18:1(9Z)/18:1(9Z)); PA(12:0/14:0); PGP(16:0/16:0); PG(16:0/16:0); Glycerone phosphate

Reactions of these enzymes among the pathway's metabolites
1. PA(12:0/14:0) + Hydrogen Ion + Cytidine triphosphate => Pyrophosphate + CDP-DG(12:0/14:0); enzyme: Phosphatidate cytidylyltransferase (CDS1), Phosphatidate cytidylyltransferase, mitochondrial (TAM41)
2. CDP-DG(12:0/14:0) + Glycerol 3-phosphate => PGP(16:0/16:0) + Hydrogen Ion + Cytidine monophosphate; enzyme: CDP-diacylglycerol--glycerol-3-phosphate 3-phosphatidyltransferase (PGS1)
3. PGP(16:0/16:0) + water => phosphate + PG(16:0/16:0); enzyme: Phosphatidylglycerophosphatase GEP4, mitochondrial (GEP4)
4. PG(16:0/16:0) + CDP-DG(18:1(9Z)/18:1(9Z)) => Cytidine monophosphate + Hydrogen Ion + CL(12:0/14:0/18:1(9Z)/18:1(9Z)); enzyme: Cardiolipin synthase (CRD1)
5. CL(12:0/14:0/18:1(9Z)/18:1(9Z)) => 1-MLCL(0:0/12:0/14:0/18:1(9Z)); enzyme: Cld1p (N1P9W4)
6. 2-MLCL(12:0/14:0/18:1(9Z)/0:0) => CL(12:0/14:0/18:1(9Z)/18:1(9Z)); enzyme: Taz1p (N1NWI7)